Path2Models BMID000000142482: Aflatoxin biosynthesis
Organism: Escherichia coli (strain UM146)
1 reaction and 4 genes.
The model assigns no subsystems; reactions are grouped by the KEGG pathway of their KEGG reaction, so a group may be only a fragment of its pathway. Arrows are two-way because the pipeline did not curate directions.

1. Acetyl-CoA:carbon-dioxide ligase (ADP-forming), EC 6.4.1.2
   H(+) + malonyl-CoA(5-) + ADP + phosphate <-> acetyl-CoA(4-) + ATP + bicarbonate  (intracellular)
   Genes: UM146_00130 or UM146_00135 or UM146_05230 or UM146_23730

Genes: UM146_00130, UM146_00135, UM146_05230, UM146_23730